Ascorbate and aldarate metabolism in Clostridium botulinum A2 str. Kyoto
Subsystem of 536232.3 (emmamglass/PATHGENN), a genome-scale metabolic model of Clostridium botulinum A2 str. Kyoto. It holds 3 reactions and 7 genes.
The model file names no subsystems; reactions are grouped by the subsystem or pathway that their identifiers have in BiGG, VMH, KEGG or MetaCyc, so a group may be only a fragment of its pathway.
Identifiers like cbo:CBO2151 are KEGG genes, often of other species, which seem to stand in for this genome's matching genes.

- L-Ascorbate + Protein N-pros-phosphohistidine <=> L-Ascorbate 6-phosphate + Protein histidine in the cytosol. rxn07486 (EC 2.7.1.69), encoded by cbo:CBO2151 or cby:CLM_2364 or cbo:CBO2150 or pih:UB51_09680 or bli:BL01774.
- Glucurone + 2 H2O + NAD <=> D-Glucarate + NADH + 3 H+ in the cytosol. D-Glucuronolactone:NAD+ oxidoreductase (EC 1.2.1.3), encoded by cby:CLM_1257.
- L-Galactose + NAD <=> L-Galactono-1,4-lactone + NADH + H+ in the cytosol. L-Galactose:Nad+ 1-Oxidoreductase (EC 1.1.1.122, 1.1.1.316), encoded by palb:EJC50_05875.